# beta-Alanine metabolism - Burkholderia mallei 6
KEGG pathway bmae00410
Organism: Burkholderia mallei 6 (Prokaryotes > Bacteria > Betaproteobacteria > Burkholderia)
The steps and any description are KEGG's general ones. This genome's genes are matched to them by orthology.
Class: Metabolism > Metabolism of other amino acids

Reactions
  Propenoyl-CoA <=> 3-Hydroxypropionyl-CoA. 3-Hydroxypropionyl-CoA <=> Propenoyl-CoA + H2O (R03045, EC 4.2.1.17). Catalysed by enoyl-CoA hydratase: DM78_3601; 3-hydroxyacyl-CoA dehydrogenase / enoyl-CoA hydratase / 3-hydroxybutyryl-CoA epimerase: DM78_14.
  3-Oxopropanoate => Acetyl-CoA. 3-Oxopropanoate + CoA + NAD+ <=> Acetyl-CoA + CO2 + NADH + H+ (R00705, EC 1.2.1.18, 1.2.1.27). Catalysed by malonate-semialdehyde dehydrogenase (acetylating) / methylmalonate-semialdehyde dehydrogenase: mmsA (DM78_3504), mmsA (DM78_62).
  3-Oxopropanoate => Acetyl-CoA. 3-Oxopropanoate + CoA + NADP+ <=> Acetyl-CoA + CO2 + NADPH + H+ (R00706, EC 1.2.1.18). Catalysed by malonate-semialdehyde dehydrogenase (acetylating) / methylmalonate-semialdehyde dehydrogenase: mmsA.
  3-Oxopropanoate <=> beta-Alanine. L-Alanine + 3-Oxopropanoate <=> Pyruvate + beta-Alanine (R00907, EC 2.6.1.18). Catalysed by beta-alanine--pyruvate transaminase: DM78_3503, DM78_904.
  beta-Alanine <=> 3-Oxopropanoate. beta-Alanine + 2-Oxoglutarate <=> 3-Oxopropanoate + L-Glutamate (R00908, EC 2.6.1.19). Catalysed by 4-aminobutyrate aminotransferase: gabT (DM78_4066).
  beta-Alanine => Pantothenate. ATP + (R)-Pantoate + beta-Alanine <=> AMP + Diphosphate + Pantothenate (R02473, EC 6.3.2.1). Catalysed by pantoate--beta-alanine ligase: panC (DM78_1280).
  L-Aspartate => beta-Alanine. L-Aspartate <=> beta-Alanine + CO2 (R00489, EC 4.1.1.11). Catalysed by aspartate 1-decarboxylase: panD (DM78_1279).
  3-Ureidopropionate <=> beta-Alanine. 3-Ureidopropionate + H2O <=> beta-Alanine + CO2 + Ammonia (R00905, EC 3.5.1.6). Catalysed by beta-ureidopropionase / N-carbamoyl-L-amino-acid hydrolase: DM78_2496.
  3-Aminopropanal => beta-Alanine. 3-Aminopropanal + NAD+ + H2O <=> beta-Alanine + NADH + H+ (R00904, EC 1.2.1.3). Catalysed by aldehyde dehydrogenase (NAD+): DM78_1638, DM78_2077.
  4-Aminobutyraldehyde => 4-Aminobutanoate. 4-Aminobutyraldehyde + NAD+ + H2O <=> 4-Aminobutanoate + NADH + H+ (R02549, EC 1.2.1.19, 1.2.1.3). Catalysed by aldehyde dehydrogenase (NAD+): DM78_1638, DM78_2077; aminobutyraldehyde dehydrogenase: prr (DM78_4036).
